H. lacustris strain nies (asaldivar93/haematococcus_lacustris): G_Sulfur metabolism
Organism: an organism or community that the file does not name
3 reactions.
The model file names no subsystems; reactions are grouped by the subsystem or pathway that their identifiers have in BiGG, VMH, KEGG or MetaCyc, so a group may be only a fragment of its pathway.

1. Thiosulfate formation, spontaneous (TSULe)
   HSO3 + Sulfur <-> H+ + Thiosulfate  (extracellular)

2. aryl-sulfate sulfohydrolase (ARSO4SH)
   Aryl sulfate + H2O -> 2 H+ + Phenol + Sulfate  (cytoplasm)

3. 3'-Phosphoadenylylsulfate:phenol sulfotransferase (PAPSPHENST)
   3'-Phosphoadenylyl sulfate + Phenol <-> Aryl sulfate + Adenosine 3',5'-bisphosphate  (cytoplasm)